phenylethylamine degradation I in an organism or community that the file does not name
Subsystem of A_muciniphila_BAA835 (cumbof/muODE), a genome-scale metabolic model of an organism or community that the file does not name. It holds 18 reactions and 2 genes.

1. Tryptamine:oxygen oxidoreductase(deaminating)(flavin-containing) (rxn01564_c0), EC 1.4.3.4
   H2O + O2 + Tryptamine → H2O2 + NH3 + Indoleacetaldehyde  (cytosol)
   Genes: NC_010655_1_1492 or NC_010655_1_769

2. Tyramine:oxygen oxidoreductase(deaminating)(flavin-containing) (rxn01715_c0), EC 1.4.3.4
   H2O + O2 + Tyramine → H2O2 + NH3 + 4-Hydroxyphenylacetaldehyde  (cytosol)
   Genes: NC_010655_1_1492 or NC_010655_1_769

3. Aminoacetone:oxygen oxidoreductase(deaminating)(flavin-containing) (rxn01833_c0), EC 1.4.3.4
   H2O + O2 + Aminoacetone → H2O2 + NH3 + 2-Oxopropanal  (cytosol)
   Genes: NC_010655_1_1492 or NC_010655_1_769

4. 4-[(1R)-2-Amino-1-hydroxyethyl]-1,2-benzenediol:oxygen oxidoreductase(deaminating)(flavin-containing) (rxn01836_c0), EC 1.4.3.4
   H2O + O2 + Arterenol → H2O2 + NH3 + 3,4-Dihydroxymandelaldehyde  (cytosol)
   Genes: NC_010655_1_1492 or NC_010655_1_769

5. Phenethylamine:oxygen oxidoreductase (deaminating) (rxn01903_c0), EC 1.4.3.4
   H2O + O2 + Phenethylamine → H2O2 + NH3 + alpha-Tolualdehyde  (cytosol)
   Genes: NC_010655_1_1492 or NC_010655_1_769

6. 5-Hydroxytryptamine:oxygen oxidoreductase(deaminating)(flavin-containing) (rxn02081_c0), EC 1.4.3.4
   H2O + O2 + Serotonin → H2O2 + NH3 + 5-Hydroxyindoleacetaldehyde  (cytosol)
   Genes: NC_010655_1_1492 or NC_010655_1_769

7. 4-[(1R)-1-Hydroxy-2-(methylamino)ethyl]-1,2-benzenediol:oxygen oxidoreductase(deaminating)(flavin-containing) (rxn02087_c0), EC 1.4.3.4
   H2O + O2 + L-Adrenaline → H2O2 + 3,4-Dihydroxymandelaldehyde + Methanamine  (cytosol)
   Genes: NC_010655_1_1492 or NC_010655_1_769

8. N-Acetylputrescine:oxygen oxidoreductase(deaminating)(flavin-containing) (rxn02826_c0), EC 1.4.3.4
   H2O + O2 + N-Acetylputrescine → H2O2 + NH3 + N4-Acetylaminobutanal  (cytosol)
   Genes: NC_010655_1_1492 or NC_010655_1_769

9. 4-(2-Aminoethyl)-1,2-benzenediol:oxygen oxidoreductase(deaminating)(flavin-containing) (rxn02993_c0), EC 1.4.3.4
   H2O + O2 + Dopamine → H2O2 + NH3 + Protocatechuatealdehyde  (cytosol)
   Genes: NC_010655_1_1492 or NC_010655_1_769

10. N-Methylhistamine:oxygen oxidoreductase (deaminating) (copper-containing) (rxn03195_c0), EC 1.4.3.4
   H2O + O2 + 3-Methylhistamine → H2O2 + NH3 + Methylimidazoleacetaldehyde  (cytosol)
   Genes: NC_010655_1_1492 or NC_010655_1_769

11. 3-Methoxytyramine:oxygen oxidoreductase (deaminating) (copper-containing) (rxn03342_c0), EC 1.4.3.4
   H2O + O2 + 3-Methoxytyramine → H2O2 + NH3 + 3-Methoxy-4-hydroxyphenylacetaldehyde  (cytosol)
   Genes: NC_010655_1_1492 or NC_010655_1_769

12. L-Normetanephrine:oxygen oxidoreductase (deaminating) (copper-containing) (rxn03345_c0), EC 1.4.3.4
   H2O + O2 + L-Normetanephrine → H2O2 + NH3 + 3-Methoxy-4-hydroxyphenylglycolaldehyde  (cytosol)
   Genes: NC_010655_1_1492 or NC_010655_1_769

13. L-Metanephrine:oxygen oxidoreductase (deaminating) (flavin-containing) (rxn03346_c0), EC 1.4.3.4
   H2O + O2 + L-Metanephrine → H2O2 + Methanamine + 3-Methoxy-4-hydroxyphenylglycolaldehyde  (cytosol)
   Genes: NC_010655_1_1492 or NC_010655_1_769

14. 3-Hydroxykynurenamine:oxygen oxidoreductase(deaminating)(flavin-containing) (rxn03358_c0), EC 1.4.3.4
   O2 + 3-Hydroxykynurenamine → H2O2 + NH3 + Quinoline-4,8-diol  (cytosol)
   Genes: NC_010655_1_1492 or NC_010655_1_769

15. 5-Hydroxykynurenamine:oxygen oxidoreductase(deaminating)(flavin-containing) (rxn03359_c0), EC 1.4.3.4
   O2 + 5-Hydroxykynurenamine → H2O2 + NH3 + Quinoline-4,6-diol  (cytosol)
   Genes: NC_010655_1_1492 or NC_010655_1_769

16. didemethylcitalopram:oxygen oxidoreductase(deaminating)(flavin-containing) (rxn11875_c0), EC 1.4.3.4
   H2O + O2 + Didemethylcitalopram → H2O2 + NH3 + Citalopram aldehyde  (cytosol)
   Genes: NC_010655_1_1492 or NC_010655_1_769

17. Citalopram:oxygen oxidoreductase(deaminating)(flavin-containing) (rxn12038_c0), EC 1.4.3.4
   H2O + O2 + Citalopram → H2O2 + Citalopram aldehyde + (CH3)2NH  (cytosol)
   Genes: NC_010655_1_1492 or NC_010655_1_769

18. Demethylcitalopram:oxygen oxidoreductase(deaminating)(flavin-containing) (rxn12039_c0), EC 1.4.3.4
   H2O + O2 + Demethylcitalopram → H2O2 + Methanamine + Citalopram aldehyde  (cytosol)
   Genes: NC_010655_1_1492 or NC_010655_1_769